Lysine metabolism in Escherichia coli MP021017 1
Subsystem of AGORA2 Escherichia coli MP021017 1, a genome-scale metabolic model of Escherichia coli MP021017 1, version 2.01. It holds 20 reactions and 24 genes.

- N2-Acetyl-L-aminoadipyl-delta-phosphate + NADPH -> N2-Acetyl-L-aminoadipate semialdehyde + NADP+ + phosphate in the cytosol. Lysine biosynthesis AAA pathway 2/AcetylCoA to Lysine, encoded by WP_000799956.1 or WP_001410637.1 or ECMP0210171_RS20515.
- H2O + Lysopine + NADP+ <-> H+ + L-lysine + NADPH + Pyruvate in the cytosol. N2-(D-1-carboxylethyl)-L-lysine:NADP+ oxidoreductase (L-lysine-forming), encoded by WP_001295331.1 or ECMP0210171_RS02960.
- L-lysine <-> (3S)-3,6-Diaminohexanoate in the cytosol. Lysine 2,3-aminomutase (EC 5.4.3.2), encoded by ECMP0210171_RS24640.
- H+ + L-lysine -> 1,5-Diaminopentane + CO2 in the cytosol. lysine decarboxylase (EC 4.1.1.18), encoded by (WP_001295380.1 or WP_000978649.1) or ECMP0210171_RS24565 or ECMP0210171_RS01980.
- 1,5-Diaminopentane + 2-Oxoglutarate -> L-glutamate + H2O + H+ + Piperideine in the cytosol. Cadaverine aminotranferase, no gene assigned.
- 5-Aminopentanoate + 2-Oxoglutarate <-> L-glutamate + 5-Oxopentanoate in the cytosol. 5-aminopentanoate:2-oxoglutarate aminotransferase (EC 2.6.1.48), no gene assigned.
- 2-Oxoglutarate + N-Succinyl-LL-2,6-diaminoheptanedioate <-> L-glutamate + N-Succinyl-2-L-amino-6-oxoheptanedioate in the cytosol. succinyldiaminopimelate transaminase (EC 2.6.1.17), encoded by 1116057.3.3997_8.peg.
- H2O + NAD+ + 5-Oxopentanoate <-> Glutarate + 2 H+ + NADH in the cytosol. glutarate-semialdehyde:NAD+ oxidoreductase (EC 1.2.1.20), no gene assigned.
- ATP + CoA + Glutarate -> ADP + glutaryl-CoA(5-) + phosphate in the cytosol. glutaryl-CoA synthetase (EC 6.2.1.6), no gene assigned.
- 2 H2O + NAD+ + Piperideine -> 5-Aminopentanoate + H+ + NADH in the cytosol. Piperideine dehydrogenase (EC 1.5.1), no gene assigned.
- L-lysine <-> D-lysine in the cytosol. Lysine racemase, encoded by ECMP0210171_RS14210 or ECMP0210171_RS22980.
- L-Aspartate 4-semialdehyde + Pyruvate <-> 4-hydroxy-tetrahydrodipicolinate + H2O + H+ in the cytosol. 4-hydroxy-tetrahydrodipicolinate synthase, encoded by 1116057.3.2965.peg or 1116057.3.4941.peg.
- 4-hydroxy-tetrahydrodipicolinate + H+ + NADH <-> H2O + NAD+ + 2,3,4,5-Tetrahydrodipicolinate in the cytosol. 4-hydroxy-tetrahydrodipicolinate reductase, encoded by 1116057.3.233.peg.
- H2O + Succinyl-CoA + 2,3,4,5-Tetrahydrodipicolinate -> CoA + N-Succinyl-2-L-amino-6-oxoheptanedioate in the cytosol. tetrahydrodipicolinate succinylase (EC 2.3.1.117), encoded by 1116057.3.376.peg.
- H2O + N6-Acetyl-LL-2,6-diaminoheptanedioate <-> LL-2,6-Diaminoheptanedioate + Acetate in the cytosol. N-acetyl-L,L-diaminopimelate deacetylase (EC 3.5.1.47), encoded by 1116057.3.4543_17.peg.
- LL-2,6-Diaminoheptanedioate <-> meso-2,6-Diaminoheptanedioate in the cytosol. diaminopimelate epimerase (EC 5.1.1.7), encoded by ECMP0210171_RS22790 or WP_001160654.1.
- meso-2,6-Diaminoheptanedioate + H+ -> CO2 + L-lysine in the cytosol. diaminopimelate decarboxylase (EC 4.1.1.20), encoded by 1116057.3.2627_21.peg or 1116057.3.4563_22.peg.
- S-Adenosyl-L-methionine + Peptidyl-L-lysine -> Protein N6-Methyl-L-Lysine + S-Adenosyl-L-homocysteine in the cytosol. HMR 6975 (EC 2.1.1.43), encoded by ECMP0210171_RS13665.
- Protein N6-Methyl-L-Lysine + S-Adenosyl-L-methionine -> Protein N6,N6-dimethyl-L-lysine + S-Adenosyl-L-homocysteine in the cytosol. S-Adenosyl-L-Methionine:Cytochrome-C-L-Lysine N6-Methyltransferase (EC 2.1.1.43), encoded by ECMP0210171_RS13665.
- H2O + N-Succinyl-LL-2,6-diaminoheptanedioate -> LL-2,6-Diaminoheptanedioate + Succinate in the cytosol. succinyl-diaminopimelate desuccinylase (EC 3.5.1.18), encoded by 1116057.3.2958.peg.

Genes: 1116057.3.233.peg, 1116057.3.2965.peg, 1116057.3.4941.peg, WP_000799956.1, WP_001410637.1, ECMP0210171_RS20515, WP_001295331.1, ECMP0210171_RS02960, 1116057.3.4543_17.peg, 1116057.3.2627_21.peg, 1116057.3.4563_22.peg, ECMP0210171_RS22790, WP_001160654.1, ECMP0210171_RS13665, ECMP0210171_RS24640, WP_001295380.1, WP_000978649.1, ECMP0210171_RS24565, ECMP0210171_RS01980, ECMP0210171_RS14210, ECMP0210171_RS22980, 1116057.3.2958.peg, 1116057.3.3997_8.peg, 1116057.3.376.peg